Path2Models BMID000000142204: Isoquinoline alkaloid biosynthesis
Organism: Streptomyces venezuelae (strain ATCC 10712 / CBS 650.69 / DSM 40230 / JCM 4526 / NBRC 13096 / PD 04745)
3 reactions and 6 genes.
The model assigns no subsystems; reactions are grouped by the KEGG pathway of their KEGG reaction, so a group may be only a fragment of its pathway. Arrows are two-way because the pipeline did not curate directions.

1. 4-(2-Aminoethyl)-1,2-benzenediol:oxygen oxidoreductase(deaminating)(flavin-containing), EC 1.4.3.21, 1.4.3.4, 1.4.3.6, 1.4.9.2
   H2O + dopamine + dioxygen ⇌ 3,4-dihydroxyphenylacetaldehyde + NH4(+) + hydrogen peroxide  (intracellular)
   Genes: SVEN_0760 or SVEN_1413 or SVEN_5900

2. L-Tyrosine:oxygen oxidoreductase (deaminating), EC 1.4.3.2
   H(+) + H2O + dioxygen + L-tyrosine zwitterion ⇌ H(+) + NH4(+) + 3-(4-hydroxyphenyl)pyruvate + hydrogen peroxide  (intracellular)
   Genes: SVEN_1500 or SVEN_1707 or SVEN_3711

3. L-tyrosine:2-oxoglutarate aminotransferase, EC 2.6.1.1, 2.6.1.5, 2.6.1.57, 2.6.1.9
   2-oxoglutarate + L-tyrosine zwitterion ⇌ 3-(4-hydroxyphenyl)pyruvate + L-glutamate  (intracellular)
   Genes: SVEN_1500 or SVEN_1707 or SVEN_3711